iGC535 (cristalzucsd/Nitrosomonaseuropaea): Exchange and demand reactions
Organism: an organism or community that the file does not name
109 reactions.

Boundary reactions, extracellular space, leaves the system: Bicarbonate; Acetate; D-Alanine; D-Alanyl-D-alanine; Allantoin; L-Arabinose; L-Arginine; L-Asparagine; L-Aspartate; R R 2 3 Butanediol; Biotin; Butanol; Butyrate (n-C4:0); L-Citrulline; Carbon monoxide; CO2; Cytosine; L-Cysteine; Ethanol; Folate; Formate; D-Galactose; D-Galactonate; D-Galacturonate; D-Glucose; D-Gluconate; D-Glucuronate; L-Glutamine; L-Glutamate; Glycine; Glycine betaine; Glycerol; Hydrogen; L-Histidine; L-Isoleucine; D-Lactate; L-Lactate; L-Leucine; L-Lysine; Maltose; Maltohexaose; Maltotriose; D-Mannose; L-Methionine; Two linked disacharide tetrapeptide and tripeptide murein units (uncrosslinked, middle of chain); Two linked disacharide tetrapeptide murein units (uncrosslinked, middle of chain); Two disacharide linked murein units, tetrapeptide corsslinked tetrapeptide (A2pm->D-ala) (middle of chain); Three disacharide linked murein units (tetrapeptide crosslinked tetrapeptide (A2pm->D-ala) & tetrapeptide corsslinked tetrapeptide (A2pm->D-ala)) (middle of chain); Two linked disacharide pentapeptide and tripeptide murein units (uncrosslinked, middle of chain); Two linked disacharide pentapeptide and tetrapeptide murein units (uncrosslinked, middle of chain); Two linked disacharide pentapeptide murein units (uncrosslinked, middle of chain); Three linked disacharide pentapeptide murein units (uncrosslinked, middle of chain); Two disacharide linked murein units, pentapeptide corsslinked tripeptide (A2pm->A2pm) (middle of chain); Two disacharide linked murein units, pentapeptide crosslinked tetrapeptide (A2pm->D-ala) (middle of chain); Three disacharide linked murein units (pentapeptide crosslinked tetrapeptide (A2pm->D-ala) tetrapeptide corsslinked tetrapeptide (A2pm->D-ala)) (middle of chain); Nitrite; Nitrate; L-Proline; Putrescine; Pyridoxine; Pyruvate; D-Ribose; Riboflavin; L-Rhamnose; D-Serine; L-Serine; Spermidine; Taurine; Thiamin; L-Tryptophan; Undecaprenyl-diphospho-N-acetylmuramoyl-(N-acetylglucosamine)-L-ala-D-glu-meso-2,6-diaminopimeloyl-D-ala-D-ala; Undecaprenyl diphosphate; Undecaprenyl phosphate; Uracil; L-Valine; Xanthine; D-Xylose; Methanol; Methane; Benzene; Phenol; Hydroquinone; Toluene; Chlorobenzene; Naphthalene; Nitric oxide; Nitrous oxide.

Boundary reactions, extracellular space, both ways: O2; Calcium; Chloride; Co2+; Copper; Fe2+; D-Fructose; H+; H2O; Potassium; Magnesium; Manganese; Molybdate; Sodium; Ammonium; Phosphate; Sulfate; Zinc; Benzaldehyde; 4-Chlorophenol; 2-Naphtol; 1-Naphtol.